One subsystem of SRR9205634.asm1 (Gibbons-Lab/2021_microbiome_course_data), a genome-scale metabolic model of an organism or community that the file does not name: 16 reactions and 6 genes.
The model file names no subsystems; reactions are grouped by the subsystem or pathway that their identifiers have in BiGG, VMH, KEGG or MetaCyc, so a group may be only a fragment of its pathway.

1. Fatty acid  CoA ligase  tetradecenoate, EC 6.2.1.3
   ATP + CoA + Tetradecenoate (n-C14:1) -> AMP + Diphosphate + Tetradecenoyl-CoA (n-C14:1CoA)  (cytosol)
   Genes: k141_28_33 or k141_32_121 or k141_45_73
   MetaNetX MNXR99148

2. Fatty acid  CoA ligase  hexanoate
   ATP + CoA + Hexanoate (n-C6:0) -> AMP + Hexanoyl-CoA (n-C6:0CoA) + Diphosphate  (cytosol)
   Genes: k141_45_73

3. Malonyl-CoA Decarboxylase cytoplasmic, EC 4.1.1.9
   H+ + Malonyl CoA -> Acetyl-CoA + CO2  (cytosol)
   Genes: k141_23_104
   Rhea 18781, 18782; KEGG R00233; MetaNetX MNXR101412

4. Fatty acid synthase  n C80   lumped reaction, EC 2.3.1.85
   Acetyl-CoA + 8 H+ + 3 Malonyl CoA + 6 NADPH -> 3 CO2 + 4 CoA + 2 H2O + 6 NADP+ + Octanoate (n-C8:0)  (cytosol)
   Genes: k141_24_57
   MetaNetX MNXR99416

5. Fatty acid synthase  n C100, EC 2.3.1.85
   3 H+ + Malonyl CoA + 2 NADPH + Octanoate (n-C8:0) -> CO2 + CoA + Decanoate (n-C10:0) + H2O + 2 NADP+  (cytosol)
   Genes: k141_24_57
   MetaNetX MNXR99382

6. Fatty acid synthase  n C120, EC 2.3.1.85
   Decanoate (n-C10:0) + 3 H+ + Malonyl CoA + 2 NADPH -> CO2 + CoA + Dodecanoate (n-C12:0) + H2O + 2 NADP+  (cytosol)
   Genes: k141_24_57
   MetaNetX MNXR99386

7. Fatty acid synthase  n C140, EC 2.3.1.85
   Dodecanoate (n-C12:0) + 3 H+ + Malonyl CoA + 2 NADPH -> CO2 + CoA + H2O + 2 NADP+ + Tetradecanoate (n-C14:0)  (cytosol)
   Genes: k141_24_57 or k141_32_498
   MetaNetX MNXR99390

8. Fatty acid synthase  n C160, EC 2.3.1.85
   3 H+ + Malonyl CoA + 2 NADPH + Tetradecanoate (n-C14:0) -> CO2 + CoA + H2O + Hexadecanoate (n-C16:0) + 2 NADP+  (cytosol)
   Genes: k141_24_57
   MetaNetX MNXR99396

9. Fatty acid synthase  n C180, EC 2.3.1.85
   3 H+ + Hexadecanoate (n-C16:0) + Malonyl CoA + 2 NADPH -> CO2 + CoA + H2O + 2 NADP+ + Octadecanoate (n-C18:0)  (cytosol)
   Genes: k141_24_57
   MetaNetX MNXR99402

10. Fatty acid oxidation (octadecanoate)
   ATP + 9 CoA + 8 FAD + 8 H2O + 8 NAD+ + Octadecanoate (n-C18:0) -> 9 Acetyl-CoA + AMP + 8 FADH2 + 8 H+ + 8 NADH + Diphosphate  (cytosol)
   MetaNetX MNXR99259

11. Fatty acid synthase  n C181
   4 H+ + Hexadecanoate (n-C16:0) + Malonyl CoA + 3 NADPH + O2 -> CO2 + CoA + 3 H2O + 3 NADP+ + Octadecenoate (n-C18:1)  (cytosol)
   Genes: k141_24_57
   MetaNetX MNXR99406

12. Fatty acid synthase  n C161
   4 H+ + Malonyl CoA + 3 NADPH + O2 + Tetradecanoate (n-C14:0) -> CO2 + CoA + 3 H2O + Hexadecenoate (n-C16:1) + 3 NADP+  (cytosol)
   Genes: k141_24_57
   MetaNetX MNXR99400

13. FAO11
   ATP + 8 CoA + 6 FAD + 7 H2O + Hexadecenoate (n-C16:1) + 7 NAD+ -> 8 Acetyl-CoA + AMP + 6 FADH2 + 7 H+ + 7 NADH + Diphosphate  (cytosol)
   MetaNetX MNXR99247

14. Long-Chain-Fatty-Acid Coenzyme A Ligase
   ATP + CoA + Dodecanoate (n-C12:0) -> AMP + Dodecanoyl-CoA (n-C12:0CoA) + Diphosphate  (cytosol)
   Genes: k141_28_33 or k141_32_121 or k141_45_73

15. Fatty acid CoA thioesterase  pentanoate
   H2O + Pentanoyl-CoA -> CoA + H+ + Pentanoate  (cytosol)

16. Fatty acid  CoA ligase  pentanoate
   ATP + CoA + Pentanoate -> AMP + Diphosphate + Pentanoyl-CoA  (cytosol)
   Genes: k141_45_73

Genes: k141_28_33, k141_32_121, k141_45_73, k141_24_57, k141_32_498, k141_23_104

Subsystem: Fatty Acid Metabolism